Methane metabolism in an organism or community that the file does not name
Subsystem of AAA278I18_SEED_model (joshamilton/Hamilton_acI_2017), a genome-scale metabolic model of an organism or community that the file does not name. It holds 3 reactions and 3 genes.
The model file names no subsystems; reactions are grouped by the subsystem or pathway that their identifiers have in BiGG, VMH, KEGG or MetaCyc, so a group may be only a fragment of its pathway.

- D-fructose-1,6-bisphosphate ⇌ Glyceraldehyde3-phosphate + Glycerone-phosphate in the cytosol_0. D-Fructose-1,6-bisphosphate D-glyceraldehyde-3-phosphate-lyase (EC 4.1.2.13), encoded by AAA278I18_CDS_1709.
- ATP + D-fructose-6-phosphate ⇌ ADP + D-fructose-1,6-bisphosphate in the cytosol_0. ATP:D-fructose-6-phosphate 1-phosphotransferase (EC 2.7.1.11), encoded by AAA278I18_CDS_1554.
- H2O + D-fructose-1,6-bisphosphate → H+ + D-fructose-6-phosphate + Phosphate in the cytosol_0. D-Fructose-1,6-bisphosphate 1-phosphohydrolase (EC 3.1.3.11), encoded by AAA278I18_CDS_1156.